A KEGG organism pathway
Organism: Bifidobacterium animalis RH (Prokaryotes > Bacteria > Actinomycetota > Bifidobacterium)
Derived from the reference map by orthology, which does not show that the pathway is active here.

Reaction sequence 1:
1) Starch => D-Glucose 1-phosphate. Starch + Orthophosphate <=> Amylose + D-Glucose 1-phosphate (R02111, EC 2.4.1.1). Catalysed by glycogen phosphorylase: EN10_00385; 4-alpha-glucanotransferase: EN10_01890, EN10_07915; pullulanase: EN10_07890.
2) D-Glucose 1-phosphate <=> D-Glucose 6-phosphate (R08639, EC 5.4.2.2). Catalysed by phosphoglucomutase: EN10_02160.

Reaction sequence 2 (genes listed for only part of it):
1) D-Glucose 1-phosphate => ADP-glucose. ATP + D-Glucose 1-phosphate <=> Diphosphate + ADP-glucose (R00948, EC 2.7.7.27). Catalysed by glucose-1-phosphate adenylyltransferase: EN10_04630.
2) ADP-glucose => Amylose. Reaction R02421. No gene is listed for this step.
3) Amylose <=> Starch (R02110, EC 2.4.1.18). Catalysed by 1,4-alpha-glucan branching enzyme: EN10_05045.
4) Starch => Maltodextrin. Starch + n H2O <=> (n+1) Maltodextrin (R11261, EC 3.2.1.68). Catalysed by isoamylase: EN10_01905, EN10_04955.
5) Maltodextrin <=> 1-alpha-D-[(1->4)-alpha-D-Glucosyl](n-1)-alpha-D-glucopyranoside. Reaction R01824. No gene is listed for this step.
6) 1-alpha-D-[(1->4)-alpha-D-Glucosyl](n-1)-alpha-D-glucopyranoside => alpha,alpha-Trehalose. Reaction R11256. No gene is listed for this step.

Further reactions:
D-Glucose 1-phosphate => UDP-glucose. UTP + D-Glucose 1-phosphate <=> Diphosphate + UDP-glucose (R00289, EC 2.7.7.9). Catalysed by UTP--glucose-1-phosphate uridylyltransferase: EN10_04100.
D-Glucose 6-phosphate <=> D-Fructose 6-phosphate (R00771, EC 5.3.1.9). Catalysed by glucose-6-phosphate isomerase: EN10_01490.
D-Glucose 1-phosphate + ADP-glucose => alpha-Maltose 1-phosphate. ADP-glucose + D-Glucose 1-phosphate <=> ADP + alpha-Maltose 1-phosphate (R11530, EC 2.4.1.342). Catalysed by alpha-maltose-1-phosphate synthase: EN10_04505.
alpha-Maltose 1-phosphate => Amylose. alpha-Maltose 1-phosphate + Amylose(n) <=> Orthophosphate + Amylose(n+2) (R09994, EC 2.4.99.16). Catalysed by starch synthase (maltosyl-transferring): EN10_07370.
Cellobiose => D-Glucose. Cellobiose + H2O <=> 2 D-Glucose (R00306, EC 3.2.1.21). Catalysed by beta-glucosidase: EN10_00240, EN10_07835; beta-glucosidase: EN10_00775.
Cellodextrin => Cellobiose + D-Glucose. Cellodextrin + (n-2) H2O <=> (n-2) D-Glucose + Cellobiose (R02887, EC 3.2.1.21). Catalysed by beta-glucosidase: EN10_00240, EN10_07835; beta-glucosidase: EN10_00775.
Starch <=> Dextrin + Maltose (R02112, EC 3.2.1.1). Catalysed by alpha-amylase: EN10_04835.
Maltose => D-Glucose. Maltose + H2O <=> 2 D-Glucose (R00028, EC 3.2.1.20). Catalysed by alpha-glucosidase: EN10_07945.
Maltose => D-Glucose + Amylose. Amylose + n D-Glucose <=> n Maltose (R05196, EC 2.4.1.25). Catalysed by 4-alpha-glucanotransferase: EN10_01890, EN10_07915.
Dextrin => D-Glucose. Dextrin + H2O <=> D-Glucose + Dextrin (R01791, EC 3.2.1.10). Catalysed by oligo-1,6-glucosidase: EN10_08045.
Maltodextrin => Maltose. Maltodextrin + H2O <=> Maltose (R11262, EC 3.2.1.1). Catalysed by alpha-amylase: EN10_04835.
Sucrose => D-Glucose + D-Fructose. Sucrose + H2O <=> D-Fructose + D-Glucose (R00801, EC 3.2.1.10, 3.2.1.20, 3.2.1.26). Catalysed by oligo-1,6-glucosidase: EN10_08045; alpha-glucosidase: EN10_07945; beta-fructofuranosidase: EN10_06300.
D-Fructose => D-Fructose 6-phosphate. ATP + D-Fructose <=> ADP + D-Fructose 6-phosphate (R00760, EC 2.7.1.4). Catalysed by fructokinase: EN10_05970.
Sucrose <=> D-Fructose + D-Glucose 1-phosphate. Sucrose + Orthophosphate <=> D-Fructose + D-Glucose 1-phosphate (R00803, EC 2.4.1.7). Catalysed by sucrose phosphorylase: EN10_00710.
Sucrose 6-phosphate => D-Fructose + D-Glucose 6-phosphate. Sucrose 6-phosphate + H2O <=> D-Fructose + D-Glucose 6-phosphate (R03921, EC 3.2.1.26). Catalysed by beta-fructofuranosidase: EN10_06300.
Isomaltose => D-Glucose. Isomaltose + H2O <=> alpha-D-Glucose + D-Glucose (R01718, EC 3.2.1.10). Catalysed by oligo-1,6-glucosidase: EN10_08045.
beta-D-Glucoside => D-Glucose. beta-D-Glucoside + H2O <=> D-Glucose + ROH (R03527, EC 3.2.1.21). Catalysed by beta-glucosidase: EN10_00240, EN10_07835; beta-glucosidase: EN10_00775.

The pathway described above: Starch and sucrose metabolism - Bifidobacterium animalis RH
KEGG pathway banm00500
Class: Metabolism > Carbohydrate metabolism

Modules complete in this genome:
Glycogen degradation, glycogen => glucose-6P (M00855)
